# Mismatch repair - Enterococcus faecalis DENG1
KEGG pathway efn03430
Organism: Enterococcus faecalis DENG1 (Prokaryotes > Bacteria > Bacilli > Enterococcus)
Genes are placed on KEGG's reference pathway by orthology. The organism may not use every step.
Class: Genetic Information Processing > Replication and repair

[Genes]
mutS (DENG_03058): DNA mismatch repair protein mutS [K03555]
mutS2 (DENG_01566): MutS2 protein [K07456]
DENG_02860: MutS2 family protein [K07456]
mutL (DENG_03057): DNA mismatch repair protein HexB [K03572]
uvrD (DENG_00770): ATP-dependent DNA helicase PcrA [K03657; EC 5.6.2.4]
uvrD (DENG_00988): Helicase [K03657; EC 5.6.2.4]
xseA (DENG_01110): Exodeoxyribonuclease 7 large subunit [K03601; EC 3.1.11.6]
xseB (DENG_01111): Exodeoxyribonuclease 7 small subunit [K03602; EC 3.1.11.6]
recJ (DENG_01866): Single-stranded-DNA-specific exonuclease RecJ [K07462; EC 3.1.-.-]
ssb (DENG_00009): Single-stranded DNA-binding protein [K03111]
dnaE (DENG_01177): DNA polymerase III, alpha subunit [K02337; EC 2.7.7.7]
polC (DENG_02326): DNA polymerase III polC-type 1 [K03763; EC 2.7.7.7]
dnaN (DENG_00002): DNA polymerase III subunit beta [K02338; EC 2.7.7.7]
dnaX (DENG_02725): DNA polymerase III, gamma and tau subunits [K02343; EC 2.7.7.7]
holA (DENG_02405): DNA polymerase III subunit delta [K02340; EC 2.7.7.7]
holB (DENG_02706): DNA polymerase III, delta prime subunit [K02341; EC 2.7.7.7]
dnaQ (DENG_02679): Exonuclease [K02342; EC 2.7.7.7]
ligA (DENG_00771): DNA ligase [K01972; EC 6.5.1.2]
